Ubiquinone and other terpenoid-quinone biosynthesis in Escherichia coli MP021017 4
Subsystem of AGORA2 Escherichia coli MP021017 4, a genome-scale metabolic model of Escherichia coli MP021017 4, version 2.01. It holds 28 reactions and 18 genes.

1. oxidoreductase, EC 1.14.13.-
   2-Octaprenyl-3-methyl-6-methoxy-1,4-benzoquinone + NADPH + O2 => H2O + NADP+ + 2-Octaprenyl-3-methyl-5-hydroxy-6-methoxy-1,4-benzoquinone  (cytosol)
   Genes: 1116060.3.120_16.peg or 1116060.3.772_16.peg

2. 3-demethylubiquinone-9 3-o-methyltransferase, EC 2.1.1.64
   S-Adenosyl-L-methionine + 2-Octaprenyl-3-methyl-5-hydroxy-6-methoxy-1,4-benzoquinone <=> S-Adenosyl-L-homocysteine + Ubiquinone-8  (cytosol)
   Genes: 1116060.3.2619_11.peg or 1116060.3.2619_11.peg

3. S-adenosylmethione,2-demthylmenaquinone methyltransferase (menaquinone 7)
   S-Adenosyl-L-homocysteine + Menaquinol 7 + NADP+ => 2-Demethylmenaquinone 7 + S-Adenosyl-L-methionine + NADPH  (cytosol)

4. 1,4-dihydroxy-2-naphthoate polyprenyltransferase, EC 2.5.1.74
   2-Demethylmenaquinone 7 + CO2 + NADH + Diphosphate => 1,4-Dihydroxy-2-naphthoate + all-trans-Heptaprenyl diphosphate + NAD+  (cytosol)

5. 1,4-dihydroxy-2-naphthoate octaprenyltransferase
   1,4-Dihydroxy-2-naphthoate + all-trans-Octaprenyl diphosphate => 2-Demethylmenaquinone 8 + CO2 + H+ + Diphosphate  (cytosol)
   Genes: 1116060.3.4602.peg

6. S-adenosylmethione:2-demthylmenaquinone methyltransferase (menaquinone 8)
   2-Demethylmenaquinone 8 + S-Adenosyl-L-methionine <=> S-Adenosyl-L-homocysteine + H+ + Menaquinone 8  (cytosol)
   Genes: 1116060.3.4500.peg

7. 1,4-dihydroxy-2-naphthoate octaprenyltransferase, EC 2.5.1.74
   1,4-Dihydroxy-2-naphthoate + H+ + all-trans-Octaprenyl diphosphate => 2-Demethylmenaquinol 8 + CO2 + Diphosphate  (cytosol)

8. S-adenosylmethione:2-demthylmenaquinole methyltransferase (menaquinone 8), EC 2.1.1.163
   2-Demethylmenaquinol 8 + S-Adenosyl-L-methionine => S-Adenosyl-L-homocysteine + H+ + Menaquinol 8  (cytosol)

9. 3-Dimethylubiquinonol 3-methyltransferase, EC 2.1.1.64
   2-Octaprenyl-3-methyl-5-hydroxy-6-methoxy-1,4-benzoquinol + S-Adenosyl-L-methionine => S-Adenosyl-L-homocysteine + H+ + Ubiquinol-8  (cytosol)

10. 2-octaprenyl-6-hydroxyphenol methylase, EC 2.1.1.222, 2.1.1.64
   2-Octaprenyl-6-hydroxyphenol + S-Adenosyl-L-methionine => 2-Octaprenyl-6-methoxyphenol + S-Adenosyl-L-homocysteine + H+  (cytosol)
   Genes: 1116060.3.2619_11.peg or 1116060.3.2619_11.peg

11. 2-octaprenyl-6-methoxyphenol hydroxylase, EC 1.14.13.-
   2-Octaprenyl-6-methoxyphenol + O2 => 2-Octaprenyl-6-methoxy-1,4-benzoquinone + H2O  (cytosol)
   Genes: 1116060.3.3399.peg

12. 2-octaprenyl-6-methoxyphenol hydroxylase (anaerobic), EC 1.14.13.-
   2-Octaprenyl-6-methoxyphenol + 2 ATP + 3 H2O + NAD+ => 2-Octaprenyl-6-methoxy-1,4-benzoquinol + 2 ADP + 3 H+ + NADH + 2 phosphate  (cytosol)

13. 2-Octaprenyl-6-methoxy-benzoquinol methylase, EC 2.1.1.201
   2-Octaprenyl-6-methoxy-1,4-benzoquinol + S-Adenosyl-L-methionine => 2-Octaprenyl-3-methyl-6-methoxy- 1,4-benzoquinol + S-Adenosyl-L-homocysteine + H+  (cytosol)

14. 2-Octaprenyl-3-methyl-6-methoxy-1,4-benzoquinol hydroxylase (anaerobic), EC 1.14.13.-
   2-Octaprenyl-3-methyl-6-methoxy- 1,4-benzoquinol + 2 ATP + 3 H2O + NAD+ => 2-Octaprenyl-3-methyl-5-hydroxy-6-methoxy-1,4-benzoquinol + 2 ADP + 3 H+ + NADH + 2 phosphate  (cytosol)

15. Chorismate pyruvate lyase, EC 4.1.3.40
   chorismate => 4-hydroxybenzoate + Pyruvate  (cytosol)
   Genes: 1116060.3.4717_1.peg

16. Hydroxybenzoate octaprenyltransferase, EC 2.5.1.39
   4-hydroxybenzoate + all-trans-Octaprenyl diphosphate => 3-Octaprenyl-4-hydroxybenzoate + Diphosphate  (cytosol)
   Genes: 1116060.3.4718_4.peg

17. Octaprenyl-hydroxybenzoate decarboxylase, EC 4.1.1.-
   3-Octaprenyl-4-hydroxybenzoate + H+ => 2-Octaprenylphenol + CO2  (cytosol)
   Genes: 1116060.3.4508_6.peg

18. R04987, EC 1.14.13.-
   2-Octaprenylphenol + H+ + NADPH + O2 => 2-Octaprenyl-6-hydroxyphenol + H2O + NADP+  (cytosol)
   Genes: 1116060.3.3398.peg

19. 2-Octaprenylphenol hydroxylase (anaerobic)
   2-Octaprenylphenol + 2 ATP + 3 H2O + NAD+ => 2-Octaprenyl-6-hydroxyphenol + 2 ADP + 3 H+ + NADH + 2 phosphate  (cytosol)

20. 2 succinyl 6 hydroxy 2 4 cyclohexadiene 1 carboxylate synthase, EC 4.2.99.20, 2.2.1.9
   2-Oxoglutarate + H+ + Isochorismate <=> 2-Succinyl-6-hydroxy-2,4-cyclohexadiene-1-carboxylate + CO2 + Pyruvate  (cytosol)

21. O-succinylbenzoate-CoA synthase, EC 4.2.1.-
   2-Succinyl-6-hydroxy-2,4-cyclohexadiene-1-carboxylate => H2O + o-Succinylbenzoate  (cytosol)
   Genes: 1116060.3.2652.peg

22. o-succinylbenzoate-CoA ligase, EC 6.2.1.26
   ATP + CoA + o-Succinylbenzoate => AMP + Diphosphate + O-Succinylbenzoyl-CoA  (cytosol)
   Genes: 1116060.3.2651.peg

23. 1,4-dihydroxy-2-naphthoyl-CoA synthase
   H+ + O-Succinylbenzoyl-CoA => 1,4-Dihydroxy-2-naphthoyl-CoA + H2O  (cytosol)
   Genes: ECMP0210174_RS13470

24. 1,4-dihydroxy-2-naphthoyl-CoA hydrolase
   1,4-Dihydroxy-2-naphthoyl-CoA + H2O => CoA + 1,4-Dihydroxy-2-naphthoate + H+  (cytosol)
   Genes: 1116060.3.1967.peg

25. naphthoate synthase, EC 4.1.3.36
   O-Succinylbenzoyl-CoA => CoA + 1,4-Dihydroxy-2-naphthoate  (cytosol)
   Genes: 1116060.3.2653.peg

26. isochorismate synthase, EC 5.4.99.6
   chorismate <=> Isochorismate  (cytosol)
   Genes: 1116060.3.2656.peg

27. 2-succinyl-5-enolpyruvyl-6-hydroxy-3-cyclohexene-1-carboxylic-acid synthase, EC 2.2.1.9
   2-Oxoglutarate + H+ + Isochorismate => 2-Succinyl-5-enolpyruvyl-6-hydroxy-3-cyclohexene-1-carboxylate + CO2  (cytosol)
   Genes: 1116060.3.2655.peg

28. 2-succinyl-6-hydroxy-2,4-cyclohexadiene-1-carboxylate synthase, EC 4.2.99.20
   2-Succinyl-5-enolpyruvyl-6-hydroxy-3-cyclohexene-1-carboxylate => 2-Succinyl-6-hydroxy-2,4-cyclohexadiene-1-carboxylate + Pyruvate  (cytosol)
   Genes: 1116060.3.2654.peg

Genes: 1116060.3.120_16.peg, 1116060.3.772_16.peg, 1116060.3.3399.peg, 1116060.3.4500.peg, 1116060.3.4717_1.peg, 1116060.3.4602.peg, ECMP0210174_RS13470, 1116060.3.2619_11.peg, 1116060.3.4718_4.peg, 1116060.3.2656.peg, 1116060.3.1967.peg, 1116060.3.3398.peg, 1116060.3.2653.peg, 1116060.3.4508_6.peg, 1116060.3.2655.peg, 1116060.3.2654.peg, 1116060.3.2651.peg, 1116060.3.2652.peg